Methane metabolism in an organism or community that the file does not name
Subsystem of BPE_RA1 (Devlin-Moyer/macaw), a genome-scale metabolic model of an organism or community that the file does not name. It holds 10 reactions and 12 genes.

1. D-Fructose-1,6-bisphosphate 1-phosphohydrolase (R00762), EC 3.1.3.11
   H2O + D-Fructose 1,6-bisphosphate ⇌ Orthophosphate + D-Fructose 6-phosphate  (system)
   Genes: BP0868

2. D-fructose-1,6-bisphosphate D-glyceraldehyde-3-phosphate-lyase (glycerone-phosphate-forming) (R01068), EC 4.1.2.13
   D-Fructose 1,6-bisphosphate ⇌ Glycerone phosphate + D-Glyceraldehyde 3-phosphate  (system)
   Genes: BP1519

3. S-(hydroxymethyl)glutathione dehydrogenase (R06983), EC 1.1.1.284
   NAD+ + S-(Hydroxymethyl)glutathione ⇌ NADH + H+ + S-Formylglutathione  (system)
   Genes: BP3751

4. S-Formylglutathione hydrolase (R00527), EC 3.1.2.12
   H2O + S-Formylglutathione ⇌ Glutathione + Formate  (system)
   Genes: BP3750

5. carbon-monoxide,water:ferredoxin oxidoreductase (R07157), EC 1.2.7.4
   H2O + Oxidized ferredoxin + CO ⇌ CO2 + Reduced ferredoxin  (system)
   Genes: BP0685 or BP0590 or BP0684A or BP0591

6. (2R)-O-phospho-3-sulfolactate sulfo-lyase (R07476), EC 4.4.1.19
   (2R)-O-Phospho-3-sulfolactate ⇌ Phosphoenolpyruvate + Sulfite  (system)
   Genes: BP0923

7. (-)-threo-iso(homo)2-citrate:NAD+ oxidoreductase (decarboxylating) (R08214), EC 1.1.1.-
   NAD+ + (-)-threo-Iso(homo)2-citrate ⇌ NADH + CO2 + H+ + 2-Oxopimelate  (system)
   Genes: BP2488

8. (-)-threo-iso(homo)3-citrate:NAD+ oxidoreductase (decarboxylating) (R08215), EC 1.1.1.-
   NAD+ + (-)-threo-Iso(homo)3-citrate ⇌ NADH + CO2 + H+ + 2-Oxosuberate  (system)
   Genes: BP2488

9. 5,10-methylenetetrahydromethanopterin:glycine hydroxymethyltransferase (R09099), EC 2.1.2.1
   L-Serine + 5,6,7,8-Tetrahydromethanopterin ⇌ H2O + Glycine + 5,10-Methylenetetrahydromethanopterin  (system)
   Genes: BP2952

10. L-alanine:(5-formylfuran-3-yl)methyl-phosphate aminotransferase (R11038), EC 2.6.1.108
   L-Alanine + (5-Formylfuran-3-yl)methyl phosphate → Pyruvate + [5-(Aminomethyl)furan-3-yl]methyl phosphate  (system)
   Genes: BP1062

Genes: BP3750, BP0868, BP1519, BP3751, BP0685, BP0590, BP0684A, BP0591, BP0923, BP2488, BP2952, BP1062